glycine biosynthesis II in Plasmodium knowlesi strain H
Subsystem of Plasmodium knowlesi strain H_GCF_000006355.2.seed (wupeng1998/PEAR), a genome-scale metabolic model of Plasmodium knowlesi strain H. It holds 3 reactions.
The model file names no subsystems; reactions are grouped by the subsystem or pathway that their identifiers have in BiGG, VMH, KEGG or MetaCyc, so a group may be only a fragment of its pathway.

- DIHYDROLIPOYL-GCVH + NAD → PROTEIN-LIPOYLLYSINE + NADH + H+ in the cytosol. RXN-8629 (EC 1.8.1.4), no gene assigned.
- Glycine + H+ + PROTEIN-LIPOYLLYSINE → CO2 + AMINOMETHYLDIHYDROLIPOYL-GCVH in the cytosol. glycine:H-protein-lipoyllysine oxidoreductase (decarboxylating, acceptor-amino-methylating) (EC 1.4.4.2), no gene assigned.
- AMINOMETHYLDIHYDROLIPOYL-GCVH + Tetrahydrofolate → NH3 + 5-10-Methylenetetrahydrofolate + DIHYDROLIPOYL-GCVH in the cytosol. [protein]-8-S-aminomethyldihydrolipoyllysine:tetrahydrofolate aminomethyltransferase (ammonia-forming) (EC 2.1.2.10), no gene assigned.